One subsystem of Path2Models BMID000000142749, a genome-scale metabolic model of Aciduliprofundum sp. (strain MAR08-339): 8 reactions and 6 genes.
The model assigns no subsystems; reactions are grouped by the KEGG pathway of their KEGG reaction, so a group may be only a fragment of its pathway. Arrows are two-way because the pipeline did not curate directions.

reaction | equation | compartment | EC | gene rule | PMID
CTP:riboflavin 5'-phosphotransferase | H(+) + CDP + flavin mononucleotide ⇌ riboflavin + CTP(3-) | intracellular | 2.7.1.161 | ACIM339_RS07050 | -
6,7-Dimethyl-8-(1-D-ribityl)lumazine:6,7-dimethyl-8-(1-D-ribityl)lumazine 2,3-butanediyltransferase | H(+) + riboflavin + 5-amino-6-(D-ribitylamino)uracil ⇌ H(+) + 2 6,7-dimethyl-8-(1-D-ribityl)lumazine | intracellular | 2.5.1.9 | ribC | -
5-amino-6-(D-ribitylamino)uracil butanedionetransferase | H(+) + 6,7-dimethyl-8-(1-D-ribityl)lumazine + 2 H2O + phosphate ⇌ H(+) + 1-deoxy-L-glycero-tetrulose 4-phosphate + 5-amino-6-(D-ribitylamino)uracil | intracellular | 2.5.1.78, 2.5.1.9 | ribH | -
D-ribulose 5-phosphate formate-lyase (L-3,4-dihydroxybutan-2-one 4-phosphate-forming) | H(+) + 1-deoxy-L-glycero-tetrulose 4-phosphate + formate ⇌ D-ribulose 5-phosphate(2-) | intracellular | 4.1.99.12 | ribB | -
ATP:riboflavin 5'-phosphotransferase | H(+) + flavin mononucleotide + ADP ⇌ riboflavin + ATP | intracellular | 2.7.1.26 | ACIM339_RS07050 | -
2,5-diamino-6-(5-phospho-D-ribitylamino)pyrimidin-4(3H)-one:NAD+ 1'-oxidoreductase | H(+) + NADH(2-) + 2,5-diamino-4-hydroxy-6-(5-phosphonatoribosylamino)pyrimidine(3-) ⇌ 2,5-diamino-6-(1-D-ribitylamino)pyrimidin-4(3H)-one 5'-phosphate + NAD(+) | intracellular | 1.1.1.302 | ACIM339_RS03055 | -
2,5-diamino-6-(5-phospho-D-ribitylamino)pyrimidin-4(3H)-one:NADP+ 1'-oxidoreductase | H(+) + NADPH + 2,5-diamino-4-hydroxy-6-(5-phosphonatoribosylamino)pyrimidine(3-) ⇌ 2,5-diamino-6-(1-D-ribitylamino)pyrimidin-4(3H)-one 5'-phosphate + NADP(+) | intracellular | 1.1.1.302 | ACIM339_RS03055 | -
ATP:FMN adenylyltransferase | H(+) + ATP + flavin mononucleotide ⇌ diphosphate(3-) + FAD | intracellular | 2.7.7.2 | ACIM339_RS01520 | -

Subsystem: Riboflavin metabolism